Pathway: Fatty acid metabolism - Lactiplantibacillus pentosus
KEGG pathway lpg01212
Organism: Lactiplantibacillus pentosus (Prokaryotes > Bacteria > Bacilli > Lactiplantibacillus)
Genes are placed on KEGG's reference pathway by orthology. The organism may not use every step.
Class: Pathway map

[Fatty acid biosynthesis, elongation (module M00083, complete in this genome)]
1. Acetyl-[acyl-carrier protein] + Malonyl-[acyl-carrier protein] => Acetoacetyl-[acp]. Acetyl-[acyl-carrier protein] + Malonyl-[acyl-carrier protein] <=> Acetoacetyl-[acp] + CO2 + Acyl-carrier protein (R04355, EC 2.3.1.179). Catalysed by 3-oxoacyl-[acyl-carrier-protein] synthase II: BB562_09110.
2. Acetoacetyl-[acp] => (3R)-3-Hydroxybutanoyl-[acyl-carrier protein]. (3R)-3-Hydroxybutanoyl-[acyl-carrier protein] + NADP+ <=> Acetoacetyl-[acp] + NADPH + H+ (R04533, EC 1.1.1.100). Catalysed by 3-oxoacyl-[acyl-carrier protein] reductase: BB562_03975, BB562_09115.
3. (3R)-3-Hydroxybutanoyl-[acyl-carrier protein] => But-2-enoyl-[acyl-carrier protein]. (3R)-3-Hydroxybutanoyl-[acyl-carrier protein] <=> But-2-enoyl-[acyl-carrier protein] + H2O (R04428, EC 4.2.1.59). Catalysed by 3-hydroxyacyl-[acyl-carrier-protein] dehydratase: BB562_09100, BB562_09135.
4. But-2-enoyl-[acyl-carrier protein] => Butyryl-[acp]. Butyryl-[acp] + NAD+ <=> But-2-enoyl-[acyl-carrier protein] + NADH + H+ (R04429, EC 1.3.1.9). Catalysed by enoyl-[acyl-carrier protein] reductase I: BB562_09080. Alternatively: Butyryl-[acp] + NADP+ <=> But-2-enoyl-[acyl-carrier protein] + NADPH + H+ (R04430, EC 1.3.1.10). Catalysed by enoyl-[acyl-carrier protein] reductase I: BB562_09080.
5. Butyryl-[acp] + Malonyl-[acyl-carrier protein] => 3-Oxohexanoyl-[acp]. Butyryl-[acp] + Malonyl-[acyl-carrier protein] <=> 3-Oxohexanoyl-[acp] + CO2 + Acyl-carrier protein (R04952, EC 2.3.1.179). Catalysed by 3-oxoacyl-[acyl-carrier-protein] synthase II: BB562_09110.
6. 3-Oxohexanoyl-[acp] => (3R)-3-Hydroxyhexanoyl-[acyl-carrier protein]. (3R)-3-Hydroxyhexanoyl-[acyl-carrier protein] + NADP+ <=> 3-Oxohexanoyl-[acp] + NADPH + H+ (R04953, EC 1.1.1.100). Catalysed by 3-oxoacyl-[acyl-carrier protein] reductase: BB562_03975, BB562_09115.
7. (3R)-3-Hydroxyhexanoyl-[acyl-carrier protein] => trans-Hex-2-enoyl-[acp]. (3R)-3-Hydroxyhexanoyl-[acyl-carrier protein] <=> trans-Hex-2-enoyl-[acp] + H2O (R04954, EC 4.2.1.59). Catalysed by 3-hydroxyacyl-[acyl-carrier-protein] dehydratase: BB562_09100, BB562_09135.
8. trans-Hex-2-enoyl-[acp] => Hexanoyl-[acp]. Hexanoyl-[acp] + NAD+ <=> trans-Hex-2-enoyl-[acp] + NADH + H+ (R04955, EC 1.3.1.9). Catalysed by enoyl-[acyl-carrier protein] reductase I: BB562_09080. Alternatively: Hexanoyl-[acp] + NADP+ <=> trans-Hex-2-enoyl-[acp] + NADPH + H+ (R04956, EC 1.3.1.10). Catalysed by enoyl-[acyl-carrier protein] reductase I: BB562_09080.
9. Hexanoyl-[acp] + Malonyl-[acyl-carrier protein] => 3-Oxooctanoyl-[acp]. Hexanoyl-[acp] + Malonyl-[acyl-carrier protein] <=> 3-Oxooctanoyl-[acp] + CO2 + Acyl-carrier protein (R04957, EC 2.3.1.179). Catalysed by 3-oxoacyl-[acyl-carrier-protein] synthase II: BB562_09110.
10. 3-Oxooctanoyl-[acp] => (3R)-3-Hydroxyoctanoyl-[acyl-carrier protein]. (3R)-3-Hydroxyoctanoyl-[acyl-carrier protein] + NADP+ <=> 3-Oxooctanoyl-[acp] + NADPH + H+ (R04536, EC 1.1.1.100). Catalysed by 3-oxoacyl-[acyl-carrier protein] reductase: BB562_03975, BB562_09115.
11. (3R)-3-Hydroxyoctanoyl-[acyl-carrier protein] => trans-Oct-2-enoyl-[acp]. (3R)-3-Hydroxyoctanoyl-[acyl-carrier protein] <=> trans-Oct-2-enoyl-[acp] + H2O (R04537, EC 4.2.1.59). Catalysed by 3-hydroxyacyl-[acyl-carrier-protein] dehydratase: BB562_09100, BB562_09135.
12. trans-Oct-2-enoyl-[acp] => Octanoyl-[acp]. Octanoyl-[acp] + NAD+ <=> trans-Oct-2-enoyl-[acp] + NADH + H+ (R04958, EC 1.3.1.9). Catalysed by enoyl-[acyl-carrier protein] reductase I: BB562_09080. Alternatively: Octanoyl-[acp] + NADP+ <=> trans-Oct-2-enoyl-[acp] + NADPH + H+ (R04959, EC 1.3.1.10). Catalysed by enoyl-[acyl-carrier protein] reductase I: BB562_09080.
13. Octanoyl-[acp] + Malonyl-[acyl-carrier protein] => 3-Oxodecanoyl-[acp]. Octanoyl-[acp] + Malonyl-[acyl-carrier protein] <=> 3-Oxodecanoyl-[acp] + CO2 + Acyl-carrier protein (R04960, EC 2.3.1.179). Catalysed by 3-oxoacyl-[acyl-carrier-protein] synthase II: BB562_09110.
14. 3-Oxodecanoyl-[acp] => (3R)-3-Hydroxydecanoyl-[acyl-carrier protein]. (3R)-3-Hydroxydecanoyl-[acyl-carrier protein] + NADP+ <=> 3-Oxodecanoyl-[acp] + NADPH (R04534, EC 1.1.1.100). Catalysed by 3-oxoacyl-[acyl-carrier protein] reductase: BB562_03975, BB562_09115.
15. (3R)-3-Hydroxydecanoyl-[acyl-carrier protein] => trans-Dec-2-enoyl-[acp]. (3R)-3-Hydroxydecanoyl-[acyl-carrier protein] <=> trans-Dec-2-enoyl-[acp] + H2O (R04535, EC 4.2.1.59). Catalysed by 3-hydroxyacyl-[acyl-carrier-protein] dehydratase: BB562_09100, BB562_09135.
16. trans-Dec-2-enoyl-[acp] => Decanoyl-[acp]. Decanoyl-[acp] + NAD+ <=> trans-Dec-2-enoyl-[acp] + NADH + H+ (R04961, EC 1.3.1.9). Catalysed by enoyl-[acyl-carrier protein] reductase I: BB562_09080. Alternatively: Decanoyl-[acp] + NADP+ <=> trans-Dec-2-enoyl-[acp] + NADPH + H+ (R04962, EC 1.3.1.10). Catalysed by enoyl-[acyl-carrier protein] reductase I: BB562_09080.
17. Decanoyl-[acp] + Malonyl-[acyl-carrier protein] => 3-Oxododecanoyl-[acp]. Decanoyl-[acp] + Malonyl-[acyl-carrier protein] <=> 3-Oxododecanoyl-[acp] + CO2 + Acyl-carrier protein (R04963, EC 2.3.1.179). Catalysed by 3-oxoacyl-[acyl-carrier-protein] synthase II: BB562_09110.
18. 3-Oxododecanoyl-[acp] => (3R)-3-Hydroxydodecanoyl-[acyl-carrier protein]. (3R)-3-Hydroxydodecanoyl-[acyl-carrier protein] + NADP+ <=> 3-Oxododecanoyl-[acp] + NADPH + H+ (R04964, EC 1.1.1.100). Catalysed by 3-oxoacyl-[acyl-carrier protein] reductase: BB562_03975, BB562_09115.
19. (3R)-3-Hydroxydodecanoyl-[acyl-carrier protein] => trans-Dodec-2-enoyl-[acp]. (3R)-3-Hydroxydodecanoyl-[acyl-carrier protein] <=> trans-Dodec-2-enoyl-[acp] + H2O (R04965, EC 4.2.1.59). Catalysed by 3-hydroxyacyl-[acyl-carrier-protein] dehydratase: BB562_09100, BB562_09135.
20. trans-Dodec-2-enoyl-[acp] => Dodecanoyl-[acyl-carrier protein]. Dodecanoyl-[acyl-carrier protein] + NAD+ <=> trans-Dodec-2-enoyl-[acp] + NADH + H+ (R04724, EC 1.3.1.9). Catalysed by enoyl-[acyl-carrier protein] reductase I: BB562_09080. Alternatively: Dodecanoyl-[acyl-carrier protein] + NADP+ <=> trans-Dodec-2-enoyl-[acp] + NADPH + H+ (R04725, EC 1.3.1.10). Catalysed by enoyl-[acyl-carrier protein] reductase I: BB562_09080.
21. Dodecanoyl-[acyl-carrier protein] + Malonyl-[acyl-carrier protein] => 3-Oxotetradecanoyl-[acp]. Dodecanoyl-[acyl-carrier protein] + Malonyl-[acyl-carrier protein] <=> 3-Oxotetradecanoyl-[acp] + CO2 + Acyl-carrier protein (R04726, EC 2.3.1.179). Catalysed by 3-oxoacyl-[acyl-carrier-protein] synthase II: BB562_09110.
22. 3-Oxotetradecanoyl-[acp] => (3R)-3-Hydroxytetradecanoyl-[acyl-carrier protein]. (3R)-3-Hydroxytetradecanoyl-[acyl-carrier protein] + NADP+ <=> 3-Oxotetradecanoyl-[acp] + NADPH + H+ (R04566, EC 1.1.1.100). Catalysed by 3-oxoacyl-[acyl-carrier protein] reductase: BB562_03975, BB562_09115.
23. (3R)-3-Hydroxytetradecanoyl-[acyl-carrier protein] => trans-Tetradec-2-enoyl-[acp]. (3R)-3-Hydroxytetradecanoyl-[acyl-carrier protein] <=> trans-Tetradec-2-enoyl-[acp] + H2O (R04568, EC 4.2.1.59). Catalysed by 3-hydroxyacyl-[acyl-carrier-protein] dehydratase: BB562_09100, BB562_09135.
24. trans-Tetradec-2-enoyl-[acp] => Tetradecanoyl-[acp]. Tetradecanoyl-[acp] + NAD+ <=> trans-Tetradec-2-enoyl-[acp] + NADH + H+ (R04966, EC 1.3.1.9). Catalysed by enoyl-[acyl-carrier protein] reductase I: BB562_09080. Alternatively: Tetradecanoyl-[acp] + NADP+ <=> trans-Tetradec-2-enoyl-[acp] + NADPH + H+ (R04967, EC 1.3.1.10). Catalysed by enoyl-[acyl-carrier protein] reductase I: BB562_09080.
25. Tetradecanoyl-[acp] + Malonyl-[acyl-carrier protein] => 3-Oxohexadecanoyl-[acp]. Tetradecanoyl-[acp] + Malonyl-[acyl-carrier protein] <=> 3-Oxohexadecanoyl-[acp] + CO2 + Acyl-carrier protein (R04968, EC 2.3.1.179). Catalysed by 3-oxoacyl-[acyl-carrier-protein] synthase II: BB562_09110.
26. 3-Oxohexadecanoyl-[acp] => (3R)-3-Hydroxypalmitoyl-[acyl-carrier protein]. (3R)-3-Hydroxypalmitoyl-[acyl-carrier protein] + NADP+ <=> 3-Oxohexadecanoyl-[acp] + NADPH + H+ (R04543, EC 1.1.1.100). Catalysed by 3-oxoacyl-[acyl-carrier protein] reductase: BB562_03975, BB562_09115.
27. (3R)-3-Hydroxypalmitoyl-[acyl-carrier protein] => trans-Hexadec-2-enoyl-[acp]. (3R)-3-Hydroxypalmitoyl-[acyl-carrier protein] <=> trans-Hexadec-2-enoyl-[acp] + H2O (R04544, EC 4.2.1.59). Catalysed by 3-hydroxyacyl-[acyl-carrier-protein] dehydratase: BB562_09100, BB562_09135.
28. trans-Hexadec-2-enoyl-[acp] => Hexadecanoyl-[acp]. Hexadecanoyl-[acp] + NAD+ <=> trans-Hexadec-2-enoyl-[acp] + NADH + H+ (R04969, EC 1.3.1.9). Catalysed by enoyl-[acyl-carrier protein] reductase I: BB562_09080. Alternatively: Hexadecanoyl-[acp] + NADP+ <=> trans-Hexadec-2-enoyl-[acp] + NADPH + H+ (R04970, EC 1.3.1.10). Catalysed by enoyl-[acyl-carrier protein] reductase I: BB562_09080.

[Fatty acid biosynthesis, initiation (module M00082, complete in this genome)]
1. Acetyl-CoA => Malonyl-CoA. ATP + Acetyl-CoA + HCO3- <=> ADP + Orthophosphate + Malonyl-CoA (R00742, EC 6.4.1.2). Catalysed by acetyl-CoA carboxylase, biotin carboxylase subunit: BB562_05835, BB562_09095, BB562_13790; acetyl-CoA carboxylase carboxyl transferase subunit alpha: BB562_09085, BB562_13780; acetyl-CoA carboxylase carboxyl transferase subunit beta: BB562_09090, BB562_13785; acetyl-CoA carboxylase biotin carboxyl carrier protein: BB562_01665, BB562_05830, BB562_09105, BB562_13795.
2. Malonyl-CoA => Malonyl-[acyl-carrier protein]. Malonyl-CoA + Acyl-carrier protein <=> CoA + Malonyl-[acyl-carrier protein] (R01626, EC 2.3.1.39). Catalysed by [acyl-carrier-protein] S-malonyltransferase: BB562_09120.
3. From the substrate of step 1: Acetyl-CoA => Acetyl-[acyl-carrier protein]. Reaction R01624. No gene is listed for this step.
4. Acetyl-[acyl-carrier protein] + Malonyl-[acyl-carrier protein] => Acetoacetyl-[acp]. Reaction R04355 (BB562_09110), as in step 1 of module M00083.
  Alternative to steps 3-4: Acetyl-CoA + Malonyl-[acyl-carrier protein] => Acetoacetyl-[acp]. Acetyl-CoA + Malonyl-[acyl-carrier protein] <=> Acetoacetyl-[acp] + CoA + CO2 (R10707, EC 2.3.1.180). Catalysed by 3-oxoacyl-[acyl-carrier-protein] synthase III: BB562_09130, BB562_13800.

[Further reactions]
  Hexadecanoyl-[acp] => 3-Oxostearoyl-[acp]. Hexadecanoyl-[acp] + Malonyl-[acyl-carrier protein] <=> 3-Oxostearoyl-[acp] + Acyl-carrier protein + CO2 (R07762, EC 2.3.1.179). Catalysed by 3-oxoacyl-[acyl-carrier-protein] synthase II: BB562_09110.
  3-Oxostearoyl-[acp] => (3R)-3-Hydroxyoctadecanoyl-[acyl-carrier protein]. 3-Oxostearoyl-[acp] + NADPH + H+ <=> (3R)-3-Hydroxyoctadecanoyl-[acyl-carrier protein] + NADP+ (R07763, EC 1.1.1.100). Catalysed by 3-oxoacyl-[acyl-carrier protein] reductase: BB562_03975, BB562_09115.
  (3R)-3-Hydroxyoctadecanoyl-[acyl-carrier protein] => (2E)-Octadecenoyl-[acp]. (3R)-3-Hydroxyoctadecanoyl-[acyl-carrier protein] <=> (2E)-Octadecenoyl-[acp] + H2O (R07764, EC 2.3.1.-, 4.2.1.-). Catalysed by 3-hydroxyacyl-[acyl-carrier-protein] dehydratase: BB562_09100, BB562_09135.
  (2E)-Octadecenoyl-[acp] => Octadecanoyl-[acyl-carrier protein]. (2E)-Octadecenoyl-[acp] + NADH + H+ <=> Octadecanoyl-[acyl-carrier protein] + NAD+ (R07765, EC 1.3.1.9). Catalysed by enoyl-[acyl-carrier protein] reductase I: BB562_09080.

[Modules complete in this genome]
  Fatty acid biosynthesis, initiation (M00082)
  Fatty acid biosynthesis, elongation (M00083)
